Path2Models BMID000000140363: Valine, leucine and isoleucine degradation
Organism: Lactobacillus sakei subsp. sakei (strain 23K)
7 reactions and 7 genes.
The model assigns no subsystems; reactions are grouped by the KEGG pathway of their KEGG reaction, so a group may be only a fragment of its pathway. Arrows are two-way because the pipeline did not curate directions.

1. acetyl-CoA:acetoacetyl-CoA C-acetyltransferase (thioester-hydrolysing, carboxymethyl-forming), EC 2.3.3.10, 4.1.3.5
   H(+) + CoA + (3S)-3-hydroxy-3-methylglutaryl-CoA(5-) <=> acetoacetyl-CoA(4-) + H2O + acetyl-CoA(4-)  (intracellular)
   Genes: LSA1484
   KEGG R01978

2. Acetyl-CoA:acetyl-CoA C-acetyltransferase, EC 2.3.1.16, 2.3.1.9
   CoA + acetoacetyl-CoA(4-) <=> 2 acetyl-CoA(4-)  (intracellular)
   Genes: LSA1486
   KEGG R00238

3. R07603, EC 1.2.4.4
   2 H(+) + (S)-3-methyl-2-oxovalerate + Thiamine diphosphate <=> CO(2) + 2-Methyl-1-hydroxybutyl-TPP  (intracellular)
   Genes: LSA1082
   KEGG R07603

4. R07604, EC 1.2.4.4
   H(+) + [Dihydrolipoyllysine-residue (2-methylpropanoyl)transferase] S-(2-methylbutanoyl)dihydrolipoyllysine + Thiamine diphosphate <=> 2-Methyl-1-hydroxybutyl-TPP + Enzyme N6-(lipoyl)lysine  (intracellular)
   Genes: LSA1082
   KEGG R07604

5. enzyme N6-(dihydrolipoyl)lysine:NAD+ oxidoreductase, EC 1.8.1.4
   H(+) + NADH(2-) + Enzyme N6-(lipoyl)lysine <=> dihydrolipoylprotein + NAD(+)  (intracellular)
   Genes: LSA1082 or LSA1083 or LSA1084 or LSA1085
   KEGG R07618

6. (S)-2-methylbutanoyl-CoA:enzyme N6-(dihydrolipoyl)lysine S-(2-methylbutanoyl)transferase, EC 2.3.1.168
   dihydrolipoylprotein + 2-methylbutanoyl-CoA <=> CoA + [Dihydrolipoyllysine-residue (2-methylpropanoyl)transferase] S-(2-methylbutanoyl)dihydrolipoyllysine  (intracellular)
   Genes: LSA1082
   KEGG R03174

7. 3-Hydroxy-2-methylpropanoate:NAD+ oxidoreductase, EC 1.1.1.31, 1.1.1.35
   3-hydroxy-2-isobutyrate + NAD(+) <=> H(+) + NADH(2-) + (S)-methylmalonate semialdehyde  (intracellular)
   Genes: LSA0463
   KEGG R05066